One subsystem of Path2Models BMID000000140729, a genome-scale metabolic model of Methanococcus maripaludis (strain C6 / ATCC BAA-1332): 4 reactions and 4 genes.
The model assigns no subsystems; reactions are grouped by the KEGG pathway of their KEGG reaction, so a group may be only a fragment of its pathway. Arrows are two-way because the pipeline did not curate directions.

1. 3,4-Dihydroxy-L-phenylalanine carboxy-lyase, EC 4.1.1.25, 4.1.1.28
   H(+) + L-dopa zwitterion <=> CO(2) + dopamine  (intracellular)
   Genes: MmarC6_0821

2. L-tyrosine carboxy-lyase (tyramine-forming), EC 4.1.1.25, 4.1.1.28
   H(+) + L-tyrosine zwitterion <=> CO(2) + tyramine  (intracellular)
   Genes: MmarC6_0821 or MetaCyc_GHN2_830_MONOMER

3. L-tyrosine:2-oxoglutarate aminotransferase, EC 2.6.1.1, 2.6.1.5, 2.6.1.57, 2.6.1.9
   2-oxoglutarate + L-tyrosine zwitterion <=> 3-(4-hydroxyphenyl)pyruvate + L-glutamate  (intracellular)
   Genes: MmarC6_1587 or MmarC6_1456

4. L-Tyrosine:oxygen oxidoreductase (deaminating), EC 1.4.3.2
   H(+) + H2O + dioxygen + L-tyrosine zwitterion <=> H(+) + NH4(+) + 3-(4-hydroxyphenyl)pyruvate + hydrogen peroxide  (intracellular)
   Genes: MmarC6_1456 or MmarC6_1587

Subsystem: Isoquinoline alkaloid biosynthesis